model.sbml (mishakula-group/BioEMMA_article): Carbon fixation in photosynthetic organisms
Organism: an organism or community that the file does not name
3 reactions and 7 genes.
The model file names no subsystems; reactions are grouped by the subsystem or pathway that their identifiers have in BiGG, VMH, KEGG or MetaCyc, so a group may be only a fragment of its pathway.

- D-fructose-6-phosphate + Glyceraldehyde3-phosphate ⇌ D-Xylulose5-phosphate + D-Erythrose4-phosphate in the cytosol. Transketolase, Putative (EC 2.2.1.1), encoded by eco:b2465 or eco:b2935 or apv:Apar_0129.
- Glycerone-phosphate + D-Erythrose4-phosphate ⇌ Sedoheptulose 1,7-bisphosphate in the cytosol. Sedoheptulose 1,7-Bisphosphate D-Glyceraldehyde-3-Phosphate-Lyase (EC 4.1.2.-, 4.1.2.13), encoded by eco:b2925 or eco:b2097 or has:Halsa_0384.
- ATP + D-Ribulose5-phosphate ⇌ ADP + H+ + D-Ribulose 1,5-bisphosphate in the cytosol. 5-phosphoribulose kinase (EC 2.7.1.19), encoded by eco:b3355.

Genes: eco:b2465, eco:b2935, apv:Apar_0129, eco:b2925, eco:b2097, has:Halsa_0384, eco:b3355